Pathway: Degradation of aromatic compounds - Choristoneura fumiferana (eastern spruce budworm)
KEGG pathway cfum01220
Organism: Choristoneura fumiferana (eastern spruce budworm) (Eukaryotes > Animals > Insects > Lepidoptera)
Derived from the reference map by orthology, which does not show that the pathway is active here.
Only part of this genome's gene assignments is listed here.
Class: Pathway map

Reactions
6-Hydroxyhexanoic acid => Adipate semialdehyde. 6-Hydroxyhexanoic acid + NADP+ <=> Adipate semialdehyde + NADPH + H+ (R05231, EC 1.1.1.2). Catalysed by alcohol dehydrogenase (NADP+): 141432740.
1-Hydroxymethylnaphthalene => 1-Naphthaldehyde. 1-Hydroxymethylnaphthalene + NAD+ <=> 1-Naphthaldehyde + NADH + H+ (R06917, EC 1.1.1.1). Catalysed by S-(hydroxymethyl)glutathione dehydrogenase / alcohol dehydrogenase: Fdh (141430087).
(2-Naphthyl)methanol => 2-Naphthaldehyde. (2-Naphthyl)methanol + NAD+ <=> 2-Naphthaldehyde + NADH + H+ (R06927, EC 1.1.1.1). Catalysed by S-(hydroxymethyl)glutathione dehydrogenase / alcohol dehydrogenase: Fdh.
